Inorganic Ion Transport and Metabolism in an organism or community that the file does not name
Subsystem of SRR9206214.asm1 (Gibbons-Lab/2021_microbiome_course_data), a genome-scale metabolic model of an organism or community that the file does not name. It holds 57 reactions and 53 genes.
The model file names no subsystems; reactions are grouped by the subsystem or pathway that their identifiers have in BiGG, VMH, KEGG or MetaCyc, so a group may be only a fragment of its pathway.

1. Calcium / sodium antiporter (1:1)
   Calcium [cytosol] + Sodium [periplasm] ⇌ Calcium [periplasm] + Sodium [cytosol]
   Genes: k141_49_89
   Rhea 29255, 29256; MetaNetX MNXR96460

2. Cyanide sulfurtransferase (periplasmic), EC 2.8.1.1
   Hydrogen cyanide + Thiosulfate → H+ + Sulfite + Thiocyanate  (periplasm)
   Genes: k141_34_2
   Rhea 16881, 16882; KEGG R01931; MetaNetX MNXR138187

3. 23dhbsz3  Fe III import
   2-3-dihydroxybenzoylserine trimer-Fe-III [extracellular space] + H+ [periplasm] → 2-3-dihydroxybenzoylserine trimer-Fe-III [periplasm] + H+ [cytosol]
   Genes: k141_11_35
   MetaNetX MNXR97373

4. 23dhbsz3 Fe III transport via ABC system periplasm
   ATP [cytosol] + 2-3-dihydroxybenzoylserine trimer-Fe-III [periplasm] + H2O [cytosol] → ADP [cytosol] + 2-3-dihydroxybenzoylserine trimer-Fe-III [cytosol] + H+ [cytosol] + Phosphate [cytosol]
   Genes: k141_25_8 and k141_37_74
   MetaNetX MNXR97371

5. Fe3dhbzs3 Fe III reduction and offloading
   Flavin adenine dinucleotide reduced + 2 2-3-dihydroxybenzoylserine trimer-Fe-III → 2 2-3-dihydroxybenzoylserine trimer + Flavin adenine dinucleotide oxidized + 2 Fe2+ + 4 H+  (cytosol)
   MetaNetX MNXR99539

6. 23DHBS polymer hydrolase
   2-3-dihydroxybenzoylserine trimer + H2O → 2-3-dihydroxybenzoylserine dimer + 2,3-dihydroxybenzoylserine + H+  (cytosol)
   MetaNetX MNXR97376

7. 23DHBS polymer hydrolase
   2-3-dihydroxybenzoylserine dimer + H2O → 2 2,3-dihydroxybenzoylserine + H+  (cytosol)
   MetaNetX MNXR97375

8. Iron (II) transport via ABC system (periplasm)
   ATP [cytosol] + Fe2+ [periplasm] + H2O [cytosol] → ADP [cytosol] + Fe2+ [cytosol] + H+ [cytosol] + Phosphate [cytosol]
   Genes: k141_79_38 or (k141_37_74 and k141_56_53)
   MetaNetX MNXR99504

9. Iron (II) transport in via proton symport (periplasm)
   Fe2+ [periplasm] + H+ [periplasm] → Fe2+ [cytosol] + H+ [cytosol]
   Genes: k141_46_38
   Rhea 29579, 29580; MetaNetX MNXR99501

10. Iron (+2) transport in via permease (no H+)
   Fe2+ [periplasm] → Fe2+ [cytosol]
   Genes: k141_63_159
   Rhea 28486, 28487; MetaNetX MNXR99505

11. Iron transport from ferric-dicitrate via ABC system (periplasm)
   ATP [cytosol] + Fe(III)dicitrate [periplasm] + H2O [cytosol] → ADP [cytosol] + 2 Citrate [cytosol] + Iron (Fe3+) [cytosol] + H+ [cytosol] + Phosphate [cytosol]
   Genes: k141_25_7 or (k141_25_8 and k141_37_74) or (k141_36_6 and k141_37_73)
   MetaNetX MNXR99508

12. Fe-enterobactin transport via ABC system (periplasm), EC 3.6.3.34
   ATP [cytosol] + Fe-enterobactin [periplasm] + H2O [cytosol] → ADP [cytosol] + Fe-enterobactin [cytosol] + H+ [cytosol] + Phosphate [cytosol]
   Genes: k141_25_8 and k141_37_74
   MetaNetX MNXR99546

13. Fe-enterobactin reduction (Fe(III)-unloading)
   Flavin adenine dinucleotide reduced + 2 Fe-enterobactin → 2 Enterochelin + Flavin adenine dinucleotide oxidized + 2 Fe2+ + 2 H+  (cytosol)
   MetaNetX MNXR99543

14. Enterochelin transport (secretion periplasm)
   Enterochelin [periplasm] + H+ [periplasm] → Enterochelin [extracellular space] + H+ [cytosol]
   MetaNetX MNXR99548

15. Ferroxidase, EC 1.16.3.1
   4 Fe2+ + 4 H+ + O2 → 4 Iron (Fe3+) + 2 H2O  (periplasm)
   Rhea 11148, 11149; KEGG R00078; MetaNetX MNXR99561

16. Iron (III) transport via ABC system (periplasm to cytoplasm), EC 3.6.3.30
   ATP [cytosol] + Iron (Fe3+) [periplasm] + H2O [cytosol] → ADP [cytosol] + Iron (Fe3+) [cytosol] + H+ [cytosol] + Phosphate [cytosol]
   Genes: k141_36_6 or k141_46_335 or (k141_36_6 and k141_62_92)
   Rhea 12332, 12333; MetaNetX MNXR99525

17. Mercury (Hg+2) ABC transporter (periplasm)
   ATP [cytosol] + H2O [cytosol] + Mercury charged 2 [cytosol] → ADP [cytosol] + H+ [cytosol] + Mercury charged 2 [periplasm] + Phosphate [cytosol]
   Genes: k141_34_25
   MetaNetX MNXR100623

18. Magnesium (+2) transport in via diffusion
   Magnesium [periplasm] → Magnesium [cytosol]
   Genes: k141_26_3 or k141_84_171
   Rhea 29827, 29828; MetaNetX MNXR101507

19. Magnesium (Mg+2) ABC transporter (ubtake, periplasm), EC 3.6.3.2
   ATP [cytosol] + H2O [cytosol] + Magnesium [periplasm] → ADP [cytosol] + H+ [cytosol] + Magnesium [cytosol] + Phosphate [cytosol]
   Genes: k141_26_3 or k141_47_42
   Rhea 10260, 10261; MetaNetX MNXR101505

20. Manganese transport in via permease (no H+)
   Manganese [periplasm] → Manganese [cytosol]
   Genes: k141_63_159
   Rhea 28699, 28700; MetaNetX MNXR101670

21. Manganese Mn2 transport via ABC system periplasm, EC 3.6.3.35
   ATP [cytosol] + H2O [cytosol] + Manganese [periplasm] → ADP [cytosol] + H+ [cytosol] + Manganese [cytosol] + Phosphate [cytosol]
   Genes: k141_37_74 or k141_49_281 or k141_62_140 or k141_62_233 or (k141_37_74 and k141_56_53)
   Rhea 17365, 17366; MetaNetX MNXR101680

22. Sodium transport out via proton antiport (cytoplasm to periplasm)
   H+ [periplasm] + Sodium [cytosol] → H+ [cytosol] + Sodium [periplasm]
   Genes: k141_13_49 or k141_84_280 or k141_84_90
   Rhea 29419, 29420; MetaNetX MNXR101803

23. Ammonia reversible transport (periplasm)
   Ammonium [periplasm] ⇌ Ammonium [cytosol]
   Genes: none (spontaneous)
   Rhea 28747, 28748; MetaNetX MNXR101950

24. O2 transport via diffusion (periplasm)
   O2 [periplasm] ⇌ O2 [cytosol]
   Genes: none (spontaneous)
   MetaNetX MNXR102090

25. Phosphate reversible transport via symport (periplasm)
   H+ [periplasm] + Phosphate [periplasm] → H+ [cytosol] + Phosphate [cytosol]
   Genes: k141_84_140
   Rhea 29939, 29940; MetaNetX MNXR102872

26. Phosphate export via facillated diffusion (periplasm)
   Phosphate [cytosol] → Phosphate [periplasm]
   Genes: k141_47_46

27. Phosphate transport via ABC system (uptake, periplasm), EC 3.6.3.27
   ATP [cytosol] + H2O [cytosol] + Phosphate [periplasm] → ADP [cytosol] + H+ [cytosol] + 2 Phosphate [cytosol]
   Genes: k141_7_23 and k141_7_24 and k141_7_25
   Rhea 24440, 24441; MetaNetX MNXR102870

28. Salmochelin S4 Fe III transport via ABC system periplasm
   ATP [cytosol] + H2O [cytosol] + Salmochelin-S4-Fe-III [periplasm] → ADP [cytosol] + H+ [cytosol] + Phosphate [cytosol] + Salmochelin-S4-Fe-III [cytosol]
   Genes: k141_25_8 and k141_37_74
   MetaNetX MNXR104256

29. Salmochelin S4 Fe III reduction Fe III unloading
   Flavin adenine dinucleotide reduced + 2 Salmochelin-S4-Fe-III → Flavin adenine dinucleotide oxidized + 2 Fe2+ + 4 H+ + 2 Salmochelin-S4  (cytosol)
   MetaNetX MNXR104253

30. Salmochelin S4 transport secretion periplasm
   H+ [periplasm] + Salmochelin-S4 [periplasm] → H+ [cytosol] + Salmochelin-S4 [extracellular space]
   MetaNetX MNXR104261

31. Selenite transport via diffusion, cytosol
   Selenite [extracellular space] ⇌ Selenite [cytosol]
   Rhea 34891, 34892; MetaNetX MNXR104325

32. Selenatenate transport via ABC system (periplasm)
   ATP [cytosol] + H2O [cytosol] + Selenate [periplasm] → ADP [cytosol] + H+ [cytosol] + Phosphate [cytosol] + Selenate [cytosol]
   Genes: k141_29_5 or k141_36_6 or k141_56_68 or k141_63_104

33. SELt
   Selenate [extracellular space] ⇌ Selenate [cytosol]

34. Selenate transport via proton symport (periplasm)
   2 H+ [periplasm] + Selenate [periplasm] → 2 H+ [cytosol] + Selenate [cytosol]
   Genes: k141_63_104
   MetaNetX MNXR104328

35. Selenite ABC transporter (periplasm)
   ATP [cytosol] + H2O [cytosol] + Selenite [periplasm] → ADP [cytosol] + H+ [cytosol] + Phosphate [cytosol] + Selenite [cytosol]
   Genes: k141_63_104

36. Selenite transport via proton symport (periplasm)
   H+ [periplasm] + Selenite [periplasm] → H+ [cytosol] + Selenite [cytosol]
   Genes: k141_63_104
   MetaNetX MNXR104445

37. Sulfate transport in via proton symport (periplasm to cytoplasm)
   H+ [periplasm] + Sulfate [periplasm] → H+ [cytosol] + Sulfate [cytosol]
   Genes: k141_49_230
   Rhea 28574, 28575; MetaNetX MNXR104466

38. Sulfate transport via ABC system (periplasm), EC 3.6.3.25
   ATP [cytosol] + H2O [cytosol] + Sulfate [periplasm] → ADP [cytosol] + H+ [cytosol] + Phosphate [cytosol] + Sulfate [cytosol]
   Genes: k141_26_156 or k141_29_5 or k141_63_104 or k141_79_75 or (k141_79_75 and k141_7_24)
   Rhea 10192, 10193; MetaNetX MNXR104655

39. Thiosulfate transport via ABC system (periplasm), EC 3.6.3.25
   ATP [cytosol] + H2O [cytosol] + Thiosulfate [periplasm] → ADP [cytosol] + H+ [cytosol] + Phosphate [cytosol] + Thiosulfate [cytosol]
   Genes: k141_26_156 or k141_29_5 or k141_63_104
   Rhea 29871, 29872; MetaNetX MNXR104964

40. Cadmium (Cd+2) ABC transporter (periplasm), EC 3.6.3.3, 3.6.3.46
   ATP [cytosol] + Cadmium [cytosol] + H2O [cytosol] → ADP [cytosol] + Cadmium [periplasm] + H+ [cytosol] + Phosphate [cytosol]
   Genes: k141_34_25
   Rhea 12132, 12133; MetaNetX MNXR96495

41. Cadmium (+2) transport in via permease (no H+)
   Cadmium [periplasm] → Cadmium [cytosol]
   Genes: k141_63_159
   Rhea 28707, 28708; MetaNetX MNXR96499

42. Chloride transport out via proton antiport (2:1) (periplasm)
   2 Chloride [cytosol] + H+ [periplasm] → 2 Chloride [periplasm] + H+ [cytosol]
   Genes: k141_26_70 or k141_84_149
   Rhea 29567, 29568; MetaNetX MNXR96796

43. Chloride ion transport in via diffusion (periplasm)
   Chloride [periplasm] → Chloride [cytosol]

44. Cobalt (Co+2) ABC transporter (periplasm)
   ATP [cytosol] + Co2+ [cytosol] + H2O [cytosol] → ADP [cytosol] + Co2+ [periplasm] + H+ [cytosol] + Phosphate [cytosol]
   Genes: k141_34_25 or k141_36_6
   Rhea 32779, 32780; MetaNetX MNXR96819

45. Cobalt transport in via permease (no H+)
   Co2+ [periplasm] → Co2+ [cytosol]
   Genes: k141_63_159 or k141_84_171
   Rhea 28578, 28579; MetaNetX MNXR96821

46. Cobalt II transport via ABC system periplasm I
   ATP [cytosol] + Co2+ [periplasm] + H2O [cytosol] → ADP [cytosol] + Co2+ [cytosol] + H+ [cytosol] + Phosphate [cytosol]
   Genes: k141_36_6 or k141_62_228
   Rhea 32779, 32780; MetaNetX MNXR96862

47. Copper (Cu+2) ABC transporter (periplasm), EC 3.6.3.4
   ATP [cytosol] + Copper [cytosol] + H2O [cytosol] → ADP [cytosol] + Copper [periplasm] + H+ [cytosol] + Phosphate [cytosol]
   Genes: k141_34_25 or k141_62_41
   Rhea 10376, 10377; MetaNetX MNXR96950

48. Copper transport in via permease (no H+)
   Copper [periplasm] → Copper [cytosol]
   Genes: k141_63_159
   Rhea 28703, 28704; MetaNetX MNXR96951

49. Potassium ABC transporter (periplasm), EC 3.6.3.10, 3.6.3.12
   ATP [cytosol] + H2O [cytosol] + Potassium [periplasm] → ADP [cytosol] + H+ [cytosol] + Potassium [cytosol] + Phosphate [cytosol]
   Genes: (k141_60_3 and k141_60_4) or (k141_60_3 and k141_60_4 and k141_60_5) or (k141_60_3 and k141_60_4 and k141_60_5 and k141_60_7)
   Rhea 16777, 16778; MetaNetX MNXR100657

50. Potassium transport out via proton antiport (periplasm)
   H+ [periplasm] + Potassium [cytosol] → H+ [cytosol] + Potassium [periplasm]
   Genes: k141_24_75 or k141_33_12 or k141_46_160 or k141_84_90
   Rhea 29467, 29468; MetaNetX MNXR100939

51. Potassium transport in via proton symport (periplasm)
   H+ [periplasm] + Potassium [periplasm] → H+ [cytosol] + Potassium [cytosol]
   Genes: k141_33_21 or k141_84_13 or k141_84_156 or (k141_33_21 and k141_33_22)
   Rhea 28490, 28491; MetaNetX MNXR100951

52. Nickle (Ni+2) ABC transporter (periplasm), EC 3.6.3.24
   ATP [cytosol] + H2O [cytosol] + Nickel [cytosol] → ADP [cytosol] + H+ [cytosol] + Nickel [periplasm] + Phosphate [cytosol]
   Genes: k141_34_25 or k141_89_22
   Rhea 15557, 15558; MetaNetX MNXR101955

53. Nickel (+2) transport in via permease (no H+)
   Nickel [periplasm] → Nickel [cytosol]
   Genes: k141_84_171
   Rhea 29831, 29832; MetaNetX MNXR101958

54. Nickel transport via ABC system (uptake, periplasm), EC 3.6.3.24
   ATP [cytosol] + H2O [cytosol] + Nickel [periplasm] → ADP [cytosol] + H+ [cytosol] + Nickel [cytosol] + Phosphate [cytosol]
   Genes: k141_36_6 or k141_37_2 or k141_49_436 or k141_89_22
   Rhea 15557, 15558; MetaNetX MNXR101959

55. Zinc (Zn+2) ABC transporter, efflux (periplasm), EC 3.6.3.5
   ATP [cytosol] + H2O [cytosol] + Zinc [cytosol] → ADP [cytosol] + H+ [cytosol] + Phosphate [cytosol] + Zinc [periplasm]
   Genes: k141_34_25
   Rhea 20621, 20622; MetaNetX MNXR105277

56. Zinc transport in via permease (no H+)
   Zinc [periplasm] → Zinc [cytosol]
   Genes: k141_63_159
   Rhea 29351, 29352; MetaNetX MNXR105280

57. Zinc (Zn+2) transport via ABC system (periplasm), EC 3.6.3.5
   ATP [cytosol] + H2O [cytosol] + Zinc [periplasm] → ADP [cytosol] + H+ [cytosol] + Phosphate [cytosol] + Zinc [cytosol]
   Genes: k141_49_281 or k141_62_140 or (k141_49_281 and k141_56_53)
   Rhea 29795, 29796; MetaNetX MNXR105281

Genes: k141_49_89, k141_34_25, k141_63_159, k141_26_70, k141_84_149, k141_36_6, k141_84_171, k141_62_41, k141_34_2, k141_62_228, k141_25_8, k141_37_74, k141_11_35, k141_79_38, k141_56_53, k141_46_38, k141_25_7, k141_37_73, k141_46_335, k141_62_92, k141_60_3, k141_60_4, k141_60_5, k141_60_7, k141_33_21, k141_84_13, k141_84_156, k141_33_22, k141_24_75, k141_33_12, k141_46_160, k141_84_90, k141_26_3, k141_47_42, k141_49_281, k141_62_140, k141_62_233, k141_13_49, k141_84_280, k141_89_22, k141_37_2, k141_49_436, k141_84_140, k141_47_46, k141_7_23, k141_7_24, k141_7_25, k141_29_5, k141_56_68, k141_63_104, k141_49_230, k141_26_156, k141_79_75